# Triacylglycerol Degradation TG(20:0/22:1(13Z)/20:1(11Z)) (SMP0013613, PW014477)

Organism: Arabidopsis thaliana
Category: Metabolic

## Reactions and transport
1. Water + TG(20:0/22:1(13Z)/20:1(11Z)) => Hydrogen Ion + DG(20:0/22:1(13Z)/0:0) + 11Z-Eicosenoic acid; catalysed by triacylglycerol lipase (SDP1); EC 3.1.1.3
2. Water + DG(20:0/22:1(13Z)/0:0) => Arachidic acid + MG(0:0/22:1(13Z)/0:0) + Hydrogen Ion; catalysed by diglyceride lipase (?); EC 3.1.1.34/3.1.1.79
3. MG(0:0/22:1(13Z)/0:0) => MG(22:1(13Z)/0:0/0:0); spontaneous
4. Water + MG(22:1(13Z)/0:0/0:0) => Glycerol + Hydrogen Ion + Erucic acid; catalysed by acylhydrolase (DSEL); EC 3.1.1.23
5. Glycerol + Adenosine triphosphate <=> Adenosine diphosphate + Hydrogen Ion + Glycerol 3-phosphate; catalysed by glycerol kinase (NHO1); EC 2.7.1.30
6. Transport: Glycerol 3-phosphate [Cytosol] => Glycerol 3-phosphate [Mitochondrial Inner Membrane]; transporter: glycerol 3-phosphate transporter (?)
7. Glycerol 3-phosphate + an electron-transfer quinone => Glycerone phosphate + electron-transfer quinol; catalysed by glycerol-3-phosphate dehydrogenase (SDP6); EC 1.1.5.3

## Linked pathways
diacylglycerol and triacylglycerol biosynthesis via TG(20:0/22:1(13Z)/20:1(11Z))

## Proteins
glycerol kinase (NHO1, Q9M8L4); acylhydrolase (DSEL, O49523); glycerol 3-phosphate transporter (?, Z0Z000); glycerol-3-phosphate dehydrogenase (SDP6, Q9SS48); diglyceride lipase (?, Z0Z000); triacylglycerol lipase (SDP1, Q9LZA6)

## Metabolites
11Z-Eicosenoic acid; Adenosine diphosphate; Adenosine triphosphate; Arachidic acid; DG(20:0/22:1(13Z)/0:0); Erucic acid; Glycerol; Glycerol 3-phosphate; Glycerone phosphate; Hydrogen Ion; MG(0:0/22:1(13Z)/0:0); MG(22:1(13Z)/0:0/0:0); TG(20:0/22:1(13Z)/20:1(11Z)); Water; an electron-transfer quinone; electron-transfer quinol

## Summary
In higher plants, the primary seed storage reserve is triacylglycerol rather than carbohydrates. Thus, triacylglycerol degradation is an important pathway from which plants obtain energy for growth. First, triacylglycerol lipase, an enzyme localized to the oil body (storage vacuole) membrane, catalyzes the conversion of a triglyceride into a 1,2-diglyceride. Second, the predicted enzyme diglyceride lipase (coloured orange in the image) is theorized to catalyze the conversion of a 1,2-diglyceride iinto a 2-acylglycerol. Third, a 2-acylglycerol is spontaneously converted into a 1-monoglyceride. Fourth, acylhydrolase catalyzes the conversion of a 1-monoglyceride into glycerol. Fifth, glycerol kinase catalyzes the conversion of glycerol into glycerol 3-phosphate. Sixth, glycerol-3-phosphate dehydrogenase (coloured dark green in the image), localized to the mitochondrial inner membrane, catalyzes the conversion of glycerol 3-phosphate into glycerone phosphate.

## References
PMID 22303259, PMID 21477884, PMID 14756771, PMID 12586344